Phenylalanine metabolism in Sebaldella termitidis (strain ATCC 33386 / NCTC 11300)
Subsystem of Path2Models BMID000000141070, a genome-scale metabolic model of Sebaldella termitidis (strain ATCC 33386 / NCTC 11300). It holds 6 reactions and 8 genes.
The model assigns no subsystems; reactions are grouped by the KEGG pathway of their KEGG reaction, so a group may be only a fragment of its pathway. Arrows are two-way because the pipeline did not curate directions.

reaction | equation | compartment | EC | gene rule | PMID
L-Phenylalanine:2-oxoglutarate aminotransferase | 2-oxoglutarate + L-phenylalanine <=> keto-phenylpyruvate + L-glutamate | intracellular | 2.6.1.1, 2.6.1.24, 2.6.1.42, 2.6.1.5, 2.6.1.57, 2.6.1.58, 2.6.1.60, 2.6.1.7, 2.6.1.9 | Sterm_2176 or Sterm_2238 or Sterm_3378 | -
L-phenylalanine:NAD+ oxidoreductase (deaminating) | H2O + NAD(+) + L-phenylalanine <=> H(+) + NADH(2-) + NH4(+) + keto-phenylpyruvate | intracellular | 1.4.1.20, 1.4.1.9 | Sterm_2176 or Sterm_2238 or Sterm_3378 | -
acetaldehyde:NAD+ oxidoreductase (CoA-acetylating) | H(+) + NADH(2-) + acetyl-CoA(4-) <=> CoA + acetaldehyde + NAD(+) | intracellular | 1.2.1.10 | Sterm_1518 or MetaCyc_GHLD_1046_MONOMER or MetaCyc_GHLD_1053_MONOMER or MetaCyc_GHLD_1107_MONOMER | -
L-Phenylalanine:oxygen oxidoreductase (deaminating) | H2O + dioxygen + L-phenylalanine <=> NH4(+) + keto-phenylpyruvate + hydrogen peroxide | intracellular | 1.4.3.2 | Sterm_2176 or Sterm_2238 or Sterm_3378 | -
L-phenylalanine:pyruvate aminotransferase | pyruvate + L-phenylalanine <=> keto-phenylpyruvate + L-alanine zwitterion | intracellular | 2.6.1.58 | Sterm_2176 or Sterm_2238 or Sterm_3378 | -
N-Benzoylglycine amidohydrolase | benzoate + glycine <=> N-benzoylglycine + H2O | intracellular | 3.5.1.32 | MetaCyc_GHLD_1998_MONOMER | -